1249653.3 (emmamglass/PATHGENN): Pantothenate and CoA biosynthesis
Organism: Ehrlichia chaffeensis str. Liberty
8 reactions and 7 genes.
The model file names no subsystems; reactions are grouped by the subsystem or pathway that their identifiers have in BiGG, VMH, KEGG or MetaCyc, so a group may be only a fragment of its pathway.
The model names genes by KEGG entries, such as ech:ECH_0941. These are probably homologs, not this organism's own genes.

1. ATP:pantothenate 4'-phosphotransferase, EC 2.7.1.33, 2.7.1.34
   Pantetheine + ATP <=> Phosphopantetheine + ADP + H+  (cytosol)
   Genes: ech:ECH_0941

2. Pantetheine-Phosphate Adenylyltransferase, EC 2.7.7.3
   ATP + Phosphopantetheine => PPi + Dephospho-CoA  (cytosol)
   Genes: ech:ECH_0737

3. Dephospho-Coa Kinase, EC 2.7.1.24
   Dephospho-CoA + ATP => CoA + ADP + H+  (cytosol)
   Genes: ech:ECH_0801

4. ATP:pantothenate 4'-phosphotransferase, EC 2.7.1.33
   PAN + ATP <=> 4-phosphopantothenate + ADP + H+  (cytosol)
   Genes: ech:ECH_0941

5. (R)-4'-Phosphopantothenate:L-Cysteine Ligase, EC 6.3.2.5
   4-phosphopantothenate + CTP + L-Cysteine => PPi + CMP + 2 H+ + (R)-4'-Phosphopantothenoyl-L-cysteine  (cytosol)
   Genes: ech:ECH_0374

6. ATP:pantothenate 4'-phosphotransferase, EC 2.7.1.33
   N-Pantothenoylcysteine + ATP <=> (R)-4'-Phosphopantothenoyl-L-cysteine + ADP + H+  (cytosol)
   Genes: ech:ECH_0941

7. N-[(R)-4'-Phosphopantothenoyl]-L-cysteine carboxy-lyase, EC 4.1.1.36
   (R)-4'-Phosphopantothenoyl-L-cysteine + H+ => CO2 + Phosphopantetheine  (cytosol)
   Genes: ech:ECH_0061

8. CoA:apo-[acyl-carrier-protein] pantetheinephosphotransferase, EC 2.7.8.-, 2.7.8.7
   apo-ACP + CoA <=> Adenosine 3-5-bisphosphate + ACP  (cytosol)
   Genes: ech:ECH_0623 or ech:ECH_0741

Genes: ech:ECH_0801, ech:ECH_0941, ech:ECH_0061, ech:ECH_0623, ech:ECH_0741, ech:ECH_0737, ech:ECH_0374